Acidaminococcus fermentans DSM 20731 (complicatedZ/CGP): Anthocyanin biosynthesis
Organism: Acidaminococcus fermentans DSM 20731
12 reactions and 1 gene.
The model file names no subsystems; reactions are grouped by the subsystem or pathway that their identifiers have in BiGG, VMH, KEGG or MetaCyc, so a group may be only a fragment of its pathway.

1. hydroxycinnamoyl-CoA:anthocyanidin 3,5-diglucoside 5-O-glucoside-6-O-hydroxycinnamoyltransferase (HCCOAHCLT_forward)
   Caffeoyl-CoA + Pelargonidin 3,5-di-beta-D-glucoside → Coenzyme A + proton + Pelargonidin 3-glucoside 5-caffeoylglucoside  (cytosol)
   Genes: HMPREF0015_RS00630

2. hydroxycinnamoyl-CoA:anthocyanidin 3,5-diglucoside 5-O-glucoside-6-O-hydroxycinnamoyltransferase (HCCOAHCLT_reverse)
   Coenzyme A + proton + Pelargonidin 3-glucoside 5-caffeoylglucoside → Caffeoyl-CoA + Pelargonidin 3,5-di-beta-D-glucoside  (cytosol)
   Genes: HMPREF0015_RS00630

3. hydroxycinnamoyl-CoA:anthocyanidin 3,5-diglucoside 5-O-glucoside-6-O-hydroxycinnamoyltransferase (HCCOAHCMLT_forward)
   Caffeoyl-CoA + Delphinidin 3,5-diglucoside → Coenzyme A + Delphinidin 3-glucoside 5-caffoyl-glucoside + proton  (cytosol)
   Genes: HMPREF0015_RS00630

4. hydroxycinnamoyl-CoA:anthocyanidin 3,5-diglucoside 5-O-glucoside-6-O-hydroxycinnamoyltransferase (HCCOAHCMLT_reverse)
   Coenzyme A + Delphinidin 3-glucoside 5-caffoyl-glucoside + proton → Caffeoyl-CoA + Delphinidin 3,5-diglucoside  (cytosol)
   Genes: HMPREF0015_RS00630

5. hydroxycinnamoyl-CoA:anthocyanidin 3,5-diglucoside 5-O-glucoside-6-O-hydroxycinnamoyltransferase (HCMLCOAHCLT_forward)
   Caffeoyl-CoA + Cyanin → Cyanidin 3-glucoside 5-caffeoylglucoside + Coenzyme A + proton  (cytosol)
   Genes: HMPREF0015_RS00630

6. hydroxycinnamoyl-CoA:anthocyanidin 3,5-diglucoside 5-O-glucoside-6-O-hydroxycinnamoyltransferase (HCMLCOAHCLT_reverse)
   Cyanidin 3-glucoside 5-caffeoylglucoside + Coenzyme A + proton → Caffeoyl-CoA + Cyanin  (cytosol)
   Genes: HMPREF0015_RS00630

7. hydroxycinnamoyl-CoA:anthocyanidin 3,5-diglucoside 5-O-glucoside-6-O-hydroxycinnamoyltransferase (HCMLCOAHCT_forward)
   4-coumaroyl-CoA(4-) + Cyanin → Cyanidin 3-O-beta-D-glucoside 5-O-(6-coumaroyl-beta-D-glucoside) + Coenzyme A  (cytosol)
   Genes: HMPREF0015_RS00630

8. hydroxycinnamoyl-CoA:anthocyanidin 3,5-diglucoside 5-O-glucoside-6-O-hydroxycinnamoyltransferase (HCMLCOAHCT_reverse)
   Cyanidin 3-O-beta-D-glucoside 5-O-(6-coumaroyl-beta-D-glucoside) + Coenzyme A → 4-coumaroyl-CoA(4-) + Cyanin  (cytosol)
   Genes: HMPREF0015_RS00630

9. hydroxycinnamoyl-CoA:anthocyanidin 3,5-diglucoside 5-O-glucoside-6-O-hydroxycinnamoyltransferase (HCCOAHCT_forward)
   4-coumaroyl-CoA(4-) + Pelargonidin 3,5-di-beta-D-glucoside → Pelargonidin 3-O-beta-D-glucoside 5-O-(6-coumaroyl-beta-D-glucoside) + Coenzyme A  (cytosol)
   Genes: HMPREF0015_RS00630

10. hydroxycinnamoyl-CoA:anthocyanidin 3,5-diglucoside 5-O-glucoside-6-O-hydroxycinnamoyltransferase (HCCOAHCT_reverse)
   Pelargonidin 3-O-beta-D-glucoside 5-O-(6-coumaroyl-beta-D-glucoside) + Coenzyme A → 4-coumaroyl-CoA(4-) + Pelargonidin 3,5-di-beta-D-glucoside  (cytosol)
   Genes: HMPREF0015_RS00630

11. hydroxycinnamoyl-CoA:anthocyanidin 3,5-diglucoside 5-O-glucoside-6-O-hydroxycinnamoyltransferase (HCLCOAHCT_forward)
   4-coumaroyl-CoA(4-) + Delphinidin 3,5-diglucoside → Delphinidin 3-O-beta-D-glucoside 5-O-(6-coumaroyl-beta-D-glucoside) + Coenzyme A  (cytosol)
   Genes: HMPREF0015_RS00630

12. hydroxycinnamoyl-CoA:anthocyanidin 3,5-diglucoside 5-O-glucoside-6-O-hydroxycinnamoyltransferase (HCLCOAHCT_reverse)
   Delphinidin 3-O-beta-D-glucoside 5-O-(6-coumaroyl-beta-D-glucoside) + Coenzyme A → 4-coumaroyl-CoA(4-) + Delphinidin 3,5-diglucoside  (cytosol)
   Genes: HMPREF0015_RS00630